One subsystem of PJ (cumbof/muODE), a genome-scale metabolic model of an organism or community that the file does not name: 14 reactions and 7 genes.

reaction | equation | compartment | EC | gene rule | PMID
quinone reductase | H+ + NADH + Menaquinone 7 → NAD + mql7 | cytosol | 7.1.1.2 | CP102285_1_2712 | -
NADH:ubiquinone oxidoreductase | H+ + NADH + Q → NAD + QH2 | cytosol | 7.1.1.2 | ((CP102285_1_1273 or CP102285_1_1331) and CP102285_1_1332 and CP102285_1_1333 and CP102285_1_1335 and CP102285_1_1336) or CP102285_1_2712 | -
NADH dehydrogenase (ubiquinone-8 & 3 protons) (periplasm) | 5 H+ [cytosol] + NADH [cytosol] + Ubiquinone-8 [cytosol] ⇌ NAD [cytosol] + 4 H+ [extracellular space] + Ubiquinol-8 [cytosol] | several | 7.1.1.2 | CP102285_1_2712 | -
dihydronicotinamide adenine dinucleotide-coenzyme Q reductase | H+ + NADH + Ubiquinone-8 → NAD + Ubiquinol-8 | cytosol | 7.1.1.2 | CP102285_1_2712 | -
Complex I dehydrogenase | H+ + NADH + Ubiquinone-6 → NAD + Ubiquinol-6 | cytosol | 7.1.1.2 | CP102285_1_2712 | -
NADH dehydrogenase (menaquinone-7 & 4 protons) | 5 H+ [cytosol] + NADH [cytosol] + Menaquinone 7 [cytosol] → NAD [cytosol] + 4 H+ [extracellular space] + mql7 [cytosol] | several | 7.1.1.2 | CP102285_1_2712 | -
NADH dehydrogenase (methylmenaquinone7 & no proton) | H+ + NADH + methylmenaquinone 7 → NAD + methymenaquinol 7 | cytosol | 7.1.1.2 | CP102285_1_2712 | -
NADH dehydrogenase (methylmenaquinone-7 & 4 protons) | 5 H+ [cytosol] + NADH [cytosol] + methylmenaquinone 7 [cytosol] ⇌ NAD [cytosol] + 4 H+ [extracellular space] + methymenaquinol 7 [cytosol] | several | 7.1.1.2 | CP102285_1_2712 | -
NADH dehydrogenase (menaquinone-8 & 0 protons) | H+ + NADH + Menaquinone 8 → NAD + Menaquinol 8 | cytosol | 7.1.1.2 | CP102285_1_2712 | -
NADH dehydrogenase (menaquinone-8 & 3 protons) (periplasm) | NAD [cytosol] + 3 H+ [extracellular space] + Menaquinol 8 [cytosol] → 4 H+ [cytosol] + NADH [cytosol] + Menaquinone 8 [cytosol] | several | 7.1.1.2 | CP102285_1_2712 | -
NADH dehydrogenase (menaquinone-8 & 2 protons) | 3 H+ [cytosol] + NADH [cytosol] + Menaquinone 8 [cytosol] → NAD [cytosol] + 2 H+ [extracellular space] + Menaquinol 8 [cytosol] | several | 7.1.1.2 | CP102285_1_2712 | -
NADH dehydrogenase (demethylmenaquinone-8 & 3 protons) (periplasm) | NAD [cytosol] + 3 H+ [extracellular space] + 2-Demethylmenaquinol 8 [cytosol] → 4 H+ [cytosol] + NADH [cytosol] + 2-Demethylmenaquinone 8 [cytosol] | several | 7.1.1.2 | CP102285_1_2712 | -
quinone reductase | H+ + NADH + 2-Demethylmenaquinone 8 → NAD + 2-Demethylmenaquinol 8 | cytosol | 7.1.1.2 | CP102285_1_2712 | -
NADH dehydrogenase (demethylmenaquinone-8 & 2.8 protons) | 3.8 H+ [cytosol] + NADH [cytosol] + 2-Demethylmenaquinone 8 [cytosol] → NAD [cytosol] + 2.8 H+ [extracellular space] + 2-Demethylmenaquinol 8 [cytosol] | several | 7.1.1.2 | CP102285_1_2712 | -

Genes: CP102285_1_2712, CP102285_1_1273, CP102285_1_1331, CP102285_1_1332, CP102285_1_1333, CP102285_1_1335, CP102285_1_1336

Subsystem: NADH to cytochrome bo oxidase electron transfer I